BiGGr 562_28395: Oxidative Phosphorylation
Organism: Escherichia coli (genome 562.28395)
52 reactions and 105 genes.
The model file names no subsystems; reactions are grouped by the subsystem or pathway that their identifiers have in BiGG, VMH, KEGG or MetaCyc, so a group may be only a fragment of its pathway.

- sn-glycerol 3-phosphate(2-) + ubiquinone-8 → glycerone phosphate(2-) + ubiquinol-8 in the cytosol. glycerol-3-phosphate dehydrogenase (ubiquinone-8), encoded by (FMGBINNB_02244 and FMGBINNB_02243 and FMGBINNB_02242) or FMGBINNB_03418.
- gamma-butyrobetainyl-CoA(3-) + (R)-carnitine ⇌ (R)-carnitinyl-CoA(3-) + 4-(trimethylammonio)butanoate in the cytosol. gamma-butyrobetainyl-CoA: carnitine CoA transferase (EC 2.8.3.21), encoded by FMGBINNB_00035.
- (R)-carnitine + (E)-4-(trimethylammonio)but-2-enoyl-CoA(3-) ⇌ (R)-carnitinyl-CoA(3-) + (E)-4-(trimethylammonio)but-2-enoate in the cytosol. crotonobetainyl-CoA: carnitine CoA transferase (EC 2.8.3.21), encoded by FMGBINNB_00035.
- (R)-carnitinyl-CoA(3-) ⇌ (E)-4-(trimethylammonio)but-2-enoyl-CoA(3-) + H2O in the cytosol. Carnityl-CoA dehydratse (EC 4.2.1.149), encoded by FMGBINNB_00033.
- (R)-carnitinyl-CoA(3-) ⇌ (S)-carnitinyl-CoA(3-) in the cytosol. carnitine-CoA racemase (EC 5.1.1), encoded by FMGBINNB_00033.
- ATP(4-) + coenzyme A(4-) + (E)-4-(trimethylammonio)but-2-enoate → ADP(3-) + (E)-4-(trimethylammonio)but-2-enoyl-CoA(3-) + phosphate in the cytosol. Crotonobetaine-CoA Ligase, encoded by FMGBINNB_00034.
- ADP(3-) [cytosol] + 4 hydron [periplasm] + phosphate [cytosol] ⇌ ATP(4-) [cytosol] + H2O [cytosol] + 3 hydron [cytosol]. ATP synthase (four protons for one ATP) (periplasm) (EC 3.6.3.14), encoded by (FMGBINNB_03740 and (FMGBINNB_03732 and FMGBINNB_03734 and FMGBINNB_03736 and FMGBINNB_03735 and FMGBINNB_03733) and (FMGBINNB_03739 and FMGBINNB_03737 and FMGBINNB_03738)) or ((FMGBINNB_03732 and FMGBINNB_03734 and FMGBINNB_03736 and FMGBINNB_03735 and FMGBINNB_03733) and (FMGBINNB_03739 and FMGBINNB_03737 and FMGBINNB_03738)).
- ATP(4-) + diphosphate(3-) → ADP(3-) + triphosphate(4-) in the cytosol. polyphosphate kinase, encoded by FMGBINNB_02508.
- ATP(4-) + phosphate → ADP(3-) + diphosphate(3-) in the cytosol. polyphosphate kinase, encoded by FMGBINNB_02508.
- ATP(4-) + coenzyme A(4-) + (S)-carnitine → ADP(3-) + (S)-carnitinyl-CoA(3-) + phosphate in the cytosol. D-Carnitine-CoA Ligase, encoded by FMGBINNB_00034.
- ATP(4-) + coenzyme A(4-) + (R)-carnitine → ADP(3-) + (R)-carnitinyl-CoA(3-) + phosphate in the cytosol. Carnitine-CoA Ligase, encoded by FMGBINNB_00036.
- 2-demethylmenaquinone-8 + hydron + NADH(2-) → 2-demethylmenaquinol-8 + NAD(1-) in the cytosol. NADH dehydrogenase (demethylmenaquinone-8 & 0 protons), encoded by FMGBINNB_01105 or FMGBINNB_01004 or FMGBINNB_00043 or FMGBINNB_03714.
- 2-demethylmenaquinol-8 + hydron + trimethylamine N-oxide → 2-demethylmenaquinone-8 + H2O + trimethylammonium in the cytosol. Trimethylamine N-oxide reductase (demethylmenaquinol 8), encoded by FMGBINNB_00894 and FMGBINNB_00895 and FMGBINNB_00893.
- 2-demethylmenaquinone-8 + sn-glycerol 3-phosphate(2-) → 2-demethylmenaquinol-8 + glycerone phosphate(2-) in the cytosol. glycerol-3-phosphate dehydrogenase (demethylmenaquinone-8) (EC 1.1.99.5), encoded by FMGBINNB_02244 and FMGBINNB_02243 and FMGBINNB_02242.
- 2-demethylmenaquinol-8 + dimethyl sulfoxide → 2-demethylmenaquinone-8 + dimethyl sulfide + H2O in the cytosol. Dimethyl sulfoxide reductase (Demethylmenaquinol 8), encoded by FMGBINNB_00894 and FMGBINNB_00895 and FMGBINNB_00893.
- 2-demethylmenaquinone-8 + hydron + NADPH(4-) → 2-demethylmenaquinol-8 + NADP(3-) in the cytosol. NADPH Quinone Reductase (2-Demethylmenaquinone-8), encoded by FMGBINNB_03025.
- 2-demethylmenaquinol-8 [cytosol] + hydron [periplasm] + trimethylamine N-oxide [periplasm] → 2-demethylmenaquinone-8 [cytosol] + H2O [periplasm] + trimethylammonium [periplasm]. Trimethylamine N-oxide reductase (demethylmenaquinol 8) (periplasm), encoded by (FMGBINNB_00997 and FMGBINNB_00996) or (FMGBINNB_01875 and FMGBINNB_01876).
- 2-demethylmenaquinone-8 [cytosol] + dihydrogen [cytosol] + 2 hydron [cytosol] → 2-demethylmenaquinol-8 [cytosol] + 2 hydron [periplasm]. Hydrogenase (Demethylmenaquinone-8: 2 protons) (periplasm) (EC 1.18.99.1), encoded by (FMGBINNB_00972 and FMGBINNB_00973 and FMGBINNB_00971) or (FMGBINNB_02994 and FMGBINNB_02997 and FMGBINNB_02996 and FMGBINNB_02995).
- 2-demethylmenaquinol-8 [cytosol] + dimethyl sulfoxide [periplasm] → 2-demethylmenaquinone-8 [cytosol] + dimethyl sulfide [periplasm] + H2O [periplasm]. Dimethyl sulfoxide reductase (Demethylmenaquinol 8) (periplasm), encoded by FMGBINNB_01875 and FMGBINNB_01876.
- 2-demethylmenaquinone-8 [cytosol] + 4 hydron [cytosol] + NADH(2-) [cytosol] → 2-demethylmenaquinol-8 [cytosol] + 3 hydron [periplasm] + NAD(1-) [cytosol]. NADH dehydrogenase (demethylmenaquinone-8 & 3 protons) (periplasm) (EC 1.6.5.3), encoded by FMGBINNB_02282 and FMGBINNB_02280 and FMGBINNB_02287 and FMGBINNB_02285 and FMGBINNB_02281 and FMGBINNB_02291 and FMGBINNB_02279 and FMGBINNB_02290 and FMGBINNB_02286 and FMGBINNB_02284 and FMGBINNB_02289 and FMGBINNB_02283 and FMGBINNB_02288.
- 2 hydron [periplasm] + NADH(2-) [cytosol] + NADP(3-) [cytosol] → 2 hydron [cytosol] + NAD(1-) [cytosol] + NADPH(4-) [cytosol]. NAD(P) transhydrogenase (periplasm) (EC 1.6.1.1), encoded by FMGBINNB_01601 and FMGBINNB_01602.
- hydron + menaquinone-8 + NADH(2-) → menaquinol-8 + NAD(1-) in the cytosol. NADH dehydrogenase (menaquinone-8 & 0 protons), encoded by FMGBINNB_01105 or FMGBINNB_03714 or FMGBINNB_00043 or FMGBINNB_01004.
- dimethyl sulfoxide + menaquinol-8 → dimethyl sulfide + H2O + menaquinone-8 in the cytosol. Dimethyl sulfoxide reductase (Menaquinol 8), encoded by (FMGBINNB_01588 and FMGBINNB_01589 and FMGBINNB_01587 and FMGBINNB_01586) or (FMGBINNB_00894 and FMGBINNB_00895 and FMGBINNB_00893).
- sn-glycerol 3-phosphate(2-) + menaquinone-8 → glycerone phosphate(2-) + menaquinol-8 in the cytosol. glycerol-3-phosphate dehydrogenase (menaquinone-8), encoded by FMGBINNB_02244 and FMGBINNB_02243 and FMGBINNB_02242.
- hydron + menaquinol-8 + trimethylamine N-oxide → H2O + menaquinone-8 + trimethylammonium in the cytosol. Trimethylamine N-oxide reductase (menaquinol 8), encoded by (FMGBINNB_00894 and FMGBINNB_00895 and FMGBINNB_00893) or (FMGBINNB_01588 and FMGBINNB_01589 and FMGBINNB_01587 and FMGBINNB_01586).
- dihydrogen [cytosol] + 2 hydron [cytosol] + menaquinone-8 [cytosol] → 2 hydron [periplasm] + menaquinol-8 [cytosol]. Hydrogenase (menaquinone8: 2 protons) (periplasm), encoded by (FMGBINNB_00972 and FMGBINNB_00973 and FMGBINNB_00971) or (FMGBINNB_02994 and FMGBINNB_02997 and FMGBINNB_02996 and FMGBINNB_02995).
- hydron [periplasm] + menaquinol-8 [cytosol] + trimethylamine N-oxide [periplasm] → H2O [periplasm] + menaquinone-8 [cytosol] + trimethylammonium [periplasm]. Trimethylamine N-oxide reductase (menaquinol 8) (periplasm), encoded by (FMGBINNB_00997 and FMGBINNB_00996) or (FMGBINNB_01875 and FMGBINNB_01876).
- (S)-lactate + menaquinone-8 → menaquinol-8 + pyruvate in the cytosol. L-Lactate dehydrogenase (menaquinone) (EC 1.1.2.3), encoded by (FMGBINNB_00307 and FMGBINNB_00309 and FMGBINNB_00308) or FMGBINNB_03605.
- 2 hydron [cytosol] + menaquinol-8 [cytosol] + nitrate [cytosol] → H2O [cytosol] + 2 hydron [periplasm] + menaquinone-8 [cytosol] + nitrite [cytosol]. Nitrate reductase (Menaquinol-8) (periplasm), encoded by (FMGBINNB_01466 and FMGBINNB_01467 and FMGBINNB_01465 and FMGBINNB_01464) or (FMGBINNB_01221 and FMGBINNB_01224 and FMGBINNB_01223 and FMGBINNB_01222).
- hydron + menaquinone-8 + NADPH(4-) → menaquinol-8 + NADP(3-) in the cytosol. NADPH Quinone Reductase (Menaquinone-8), encoded by FMGBINNB_03025.
- dimethyl sulfoxide [periplasm] + menaquinol-8 [cytosol] → dimethyl sulfide [periplasm] + H2O [periplasm] + menaquinone-8 [cytosol]. Dimethyl sulfoxide reductase (Menaquinol 8) (periplasm), encoded by FMGBINNB_01875 and FMGBINNB_01876.
- 4 hydron [cytosol] + menaquinone-8 [cytosol] + NADH(2-) [cytosol] → 3 hydron [periplasm] + menaquinol-8 [cytosol] + NAD(1-) [cytosol]. NADH dehydrogenase (menaquinone-8 & 3 protons) (periplasm) (EC 1.6.5.3), encoded by FMGBINNB_02282 and FMGBINNB_02280 and FMGBINNB_02287 and FMGBINNB_02285 and FMGBINNB_02281 and FMGBINNB_02291 and FMGBINNB_02279 and FMGBINNB_02290 and FMGBINNB_02286 and FMGBINNB_02284 and FMGBINNB_02289 and FMGBINNB_02283 and FMGBINNB_02288.
- 2 hydron [cytosol] + menaquinol-8 [cytosol] + 0.5 dioxygen [cytosol] → H2O [cytosol] + 2 hydron [periplasm] + menaquinone-8 [cytosol]. cytochrome oxidase bd (menaquinol-8: 2 protons) (periplasm), encoded by FMGBINNB_00977 and FMGBINNB_00978.
- formate [periplasm] + 2 hydron [cytosol] + menaquinone-8 [cytosol] → CO2 [periplasm] + hydron [periplasm] + menaquinol-8 [cytosol]. Formate Dehydrogenase (menaquinone-8) (periplasm), encoded by (FMGBINNB_01473 and FMGBINNB_01476 and FMGBINNB_01475) or (FMGBINNB_03893 and FMGBINNB_03895 and FMGBINNB_03892).
- menaquinol-8 + 2 dioxygen → 2 hydron + menaquinone-8 + 2 superoxide in the cytosol. quinol monooxygenase (menaquinol 8), encoded by FMGBINNB_03026.
- Oxidized thioredoxin + hydron + NADPH(4-) → Reduced thioredoxin + NADP(3-) in the cytosol. Thioredoxin reductase (NADPH), encoded by (FMGBINNB_00887 and FMGBINNB_03780) or (FMGBINNB_02591 and FMGBINNB_00887).
- 5 hydron + 3 NADH(2-) + nitrite → 2 H2O + 3 NAD(1-) + ammonium in the cytosol. nitrite Reductase (NADH) (EC 1.7.1.15, 1.7.1.4), encoded by FMGBINNB_03360 and FMGBINNB_03359.
- NAD(1-) + NADPH(4-) → NADH(2-) + NADP(3-) in the cytosol. NAD transhydrogenase (EC 1.6.1.1, 1.6.1.2, 1.6.1.3), encoded by FMGBINNB_03962.
- hydron + NADH(2-) + ubiquinone-8 → NAD(1-) + ubiquinol-8 in the cytosol. NADH dehydrogenase (ubiquinone-8 ), encoded by FMGBINNB_01105 or FMGBINNB_00043 or FMGBINNB_03714 or FMGBINNB_01004.
- 4 hydron [cytosol] + NADH(2-) [cytosol] + ubiquinone-8 [cytosol] → 3 hydron [periplasm] + NAD(1-) [cytosol] + ubiquinol-8 [cytosol]. NADH dehydrogenase (ubiquinone-8 & 3 protons) (periplasm) (EC 1.6.5.3), encoded by FMGBINNB_02882.
- 2 hydron [cytosol] + 0.5 dioxygen [cytosol] + ubiquinol-8 [cytosol] → H2O [cytosol] + 2 hydron [periplasm] + ubiquinone-8 [cytosol]. cytochrome oxidase bd (ubiquinol-8: 2 protons) (periplasm), encoded by (FMGBINNB_00977 and FMGBINNB_00978) or (FMGBINNB_00732 and FMGBINNB_00731 and FMGBINNB_00733).
- hydron + NADPH(4-) + ubiquinone-8 → NADP(3-) + ubiquinol-8 in the cytosol. NADPH Quinone Reductase (Ubiquinone-8), encoded by FMGBINNB_03025.
- 2 hydron [cytosol] + nitrate [cytosol] + ubiquinol-8 [cytosol] → H2O [cytosol] + 2 hydron [periplasm] + nitrite [cytosol] + ubiquinone-8 [cytosol]. Nitrate reductase (Ubiquinol-8) (periplasm), encoded by (FMGBINNB_01466 and FMGBINNB_01467 and FMGBINNB_01465 and FMGBINNB_01464) or (FMGBINNB_01221 and FMGBINNB_01224 and FMGBINNB_01223 and FMGBINNB_01222).
- dihydrogen [cytosol] + 2 hydron [cytosol] + ubiquinone-8 [cytosol] → 2 hydron [periplasm] + ubiquinol-8 [cytosol]. hydrogenase (ubiquinone-8: 2 protons) (periplasm), encoded by (FMGBINNB_00972 and FMGBINNB_00973 and FMGBINNB_00971) or (FMGBINNB_02994 and FMGBINNB_02997 and FMGBINNB_02996 and FMGBINNB_02995) or (FMGBINNB_02724 and FMGBINNB_02725 and FMGBINNB_02726 and FMGBINNB_02722 and FMGBINNB_02723 and FMGBINNB_02721).
- 4 hydron [cytosol] + 0.5 dioxygen [cytosol] + ubiquinol-8 [cytosol] → H2O [cytosol] + 4 hydron [periplasm] + ubiquinone-8 [cytosol]. cytochrome oxidase bo3 (ubiquinol-8: 4 protons) (periplasm), encoded by FMGBINNB_00431 and FMGBINNB_00430 and FMGBINNB_00428 and FMGBINNB_00429.
- formate [periplasm] + 2 hydron [cytosol] + ubiquinone-8 [cytosol] → CO2 [periplasm] + hydron [periplasm] + ubiquinol-8 [cytosol]. formate dehydrogenase (quinone-8) (periplasm), encoded by (FMGBINNB_03893 and FMGBINNB_03895 and FMGBINNB_03892) or (FMGBINNB_01473 and FMGBINNB_01476 and FMGBINNB_01475).
- H2O + pyruvate + ubiquinone-8 → acetate + CO2 + ubiquinol-8 in the cytosol. pyruvate oxidase, encoded by FMGBINNB_00870.
- D-glucopyranose [periplasm] + H2O [periplasm] + ubiquinone-8 [cytosol] → D-gluconate [periplasm] + hydron [periplasm] + ubiquinol-8 [cytosol]. Glucose dehydrogenase (ubiquinone-8 as acceptor) (periplasm), encoded by FMGBINNB_00118 or FMGBINNB_00836.
- (S)-lactate + ubiquinone-8 → pyruvate + ubiquinol-8 in the cytosol. L-Lactate dehydrogenase (ubiquinone) (EC 1.1.2.3), encoded by (FMGBINNB_00309 and FMGBINNB_00307 and FMGBINNB_00308) or FMGBINNB_03605.
- (R)-lactate + ubiquinone-8 → pyruvate + ubiquinol-8 in the cytosol. D-lactate dehydrogenase, encoded by FMGBINNB_02134.
- 2 dioxygen + ubiquinol-8 → 2 hydron + 2 superoxide + ubiquinone-8 in the cytosol. quinol monooxygenase (Ubiquinol-8), encoded by FMGBINNB_03026.
- ubiquinone-8 + succinate(2-) → fumarate(2-) + ubiquinol-8 in the cytosol. succinate dehydrogenase (irreversible), encoded by FMGBINNB_00720 and FMGBINNB_00721 and FMGBINNB_00722 and FMGBINNB_00723.